Transport in an organism or community that the file does not name
Subsystem of Scerevisiae_iND750 (cnapy-org/metabolic-pathway-maps), a genome-scale metabolic model of an organism or community that the file does not name. It holds 25 reactions.
The model file names no subsystems; reactions are grouped by the subsystem or pathway that their identifiers have in BiGG, VMH, KEGG or MetaCyc, so a group may be only a fragment of its pathway.

1. L-tryptophan reversible transport via proton symport
   H+ [extraorganism] + L-Tryptophan [extraorganism] <-> H+ [cytosol] + L-Tryptophan [cytosol]

2. D-galactose transport in via proton symport
   D-Galactose [extraorganism] + H+ [extraorganism] -> D-Galactose [cytosol] + H+ [cytosol]

3. L-glutamate transport via proton symport, reversible
   L-Glutamate [extraorganism] + H+ [extraorganism] <-> L-Glutamate [cytosol] + H+ [cytosol]

4. L-malate reversible transport via proton symport
   H+ [extraorganism] + L-Malate [extraorganism] <-> H+ [cytosol] + L-Malate [cytosol]

5. L-phenylalanine reversible transport via proton symport
   H+ [extraorganism] + L-Phenylalanine [extraorganism] <-> H+ [cytosol] + L-Phenylalanine [cytosol]

6. L-serine reversible transport via proton symport
   H+ [extraorganism] + L-Serine [extraorganism] <-> H+ [cytosol] + L-Serine [cytosol]

7. inositol transport in via proton symport
   H+ [extraorganism] + myo-Inositol [extraorganism] -> H+ [cytosol] + myo-Inositol [cytosol]

8. L-isoleucine reversible transport via proton symport
   H+ [extraorganism] + L-Isoleucine [extraorganism] <-> H+ [cytosol] + L-Isoleucine [cytosol]

9. fumarate reversible transport via symport
   Fumarate [extraorganism] + H+ [extraorganism] <-> Fumarate [cytosol] + H+ [cytosol]

10. thymidine transport in via proton symport
   H+ [extraorganism] + Thymidine [extraorganism] -> H+ [cytosol] + Thymidine [cytosol]

11. cytosine transport in via proton symport
   Cytosine [extraorganism] + H+ [extraorganism] -> Cytosine [cytosol] + H+ [cytosol]

12. adenosine transport in via proton symport
   Adenosine [extraorganism] + H+ [extraorganism] -> Adenosine [cytosol] + H+ [cytosol]

13. L-aspartate reversible transport via proton symport
   L-Aspartate [extraorganism] + H+ [extraorganism] <-> L-Aspartate [cytosol] + H+ [cytosol]

14. cytidine transport in via proton symport
   Cytidine [extraorganism] + H+ [extraorganism] -> Cytidine [cytosol] + H+ [cytosol]

15. riboflavin transport in via proton symport
   H+ [extraorganism] + Riboflavin [extraorganism] -> H+ [cytosol] + Riboflavin [cytosol]

16. L-asparagine reversible transport via proton symport
   L-Asparagine [extraorganism] + H+ [extraorganism] <-> L-Asparagine [cytosol] + H+ [cytosol]

17. inosine transport in via proton symport
   H+ [extraorganism] + Inosine [extraorganism] -> H+ [cytosol] + Inosine [cytosol]

18. uracil transport in via proton symport
   H+ [extraorganism] + Uracil [extraorganism] -> H+ [cytosol] + Uracil [cytosol]

19. Tetradecanoate (n-C14:0) transport in via uniport
   tetradecanoate (n-C14:0) [extraorganism] -> tetradecanoate (n-C14:0) [cytosol]

20. L-leucine reversible transport via proton symport
   H+ [extraorganism] + L-Leucine [extraorganism] <-> H+ [cytosol] + L-Leucine [cytosol]

21. L-threonine reversible transport via proton symport
   H+ [extraorganism] + L-Threonine [extraorganism] <-> H+ [cytosol] + L-Threonine [cytosol]

22. L-histidine reversible transport via proton symport
   H+ [extraorganism] + L-Histidine [extraorganism] <-> H+ [cytosol] + L-Histidine [cytosol]

23. L-valine reversible transport via proton symport
   H+ [extraorganism] + L-Valine [extraorganism] <-> H+ [cytosol] + L-Valine [cytosol]

24. dihydoorotic acid (ubiquinone-6)
   (S)-Dihydroorotate [cytosol] + Ubiquinone-6 [mitochondria] <-> Orotate [cytosol] + Ubiquinol-6 [mitochondria]

25. L-tyrosine reversible transport via proton symport
   H+ [extraorganism] + L-Tyrosine [extraorganism] <-> H+ [cytosol] + L-Tyrosine [cytosol]